AGORA2 Streptococcus mitis SK564, a genome-scale metabolic model of Streptococcus mitis SK564: subsystems with one or two reactions

1. 4-oxalocrotonate tautomerase, EC 5.3.2.6
   2-Hydroxymuconate <=> 4-Oxalocrotonate  (cytosol)
   Genes: SMSK564_RS06545
2. 4-carboxymuconolactone decarboxylase, EC 4.1.1.44
   2-Carboxy-2,5-dihydro-5-oxofuran-2-acetate + proton => 5-Oxo-4,5-dihydrofuran-2-acetate + Carbon dioxide  (cytosol)
   Genes: WP_000076519.1
Subsystem: Benzoate degradation

1. 3-Hydroxypropionyl-CoA hydro-lyase
   3-hydroxypropanoyl-CoA(4-) <=> Water + acryloyl-CoA(4-)  (cytosol)
   Genes: WP_000400064.1
Subsystem: Carbon fixation pathways in prokaryotes

1. 4-Nitrophenyl phosphate phosphohydrolase, EC 3.1.3.1, 3.1.3.2, 3.1.3.41
   4-nitrophenyl phosphate(2-) + Water => proton + hydrogenphosphate + 4-Hydroxynitrobenzene, p-Nitrophenol  (cytosol)
   Genes: SMSK564_RS11910 or WP_029690287.1
Subsystem: Aminobenzoate degradation

1. Acetyl-CoA:cortisol O-acetyltransferase
   Acetyl-CoA + cortisol <=> Coenzyme A + Hydrocortisone acetate  (cytosol)
   Genes: WP_000539982.1
Subsystem: Steroid metabolism

1. acetolactate decarboxylase, EC 4.1.1.5
   (S)-2-Acetolactate + proton => (R)-Acetoin + Carbon dioxide  (cytosol)
   Genes: SMSK564_RS04765 or WP_000360311.1
2. acetoin dehydrogenase complex, EC 2.3.1.190
   (R)-Acetoin + Coenzyme A + Nicotinamide adenine dinucleotide <=> Acetaldehyde + Acetyl-CoA + proton + Nicotinamide adenine dinucleotide - reduced  (cytosol)
   Genes: SMSK564_RS06035 and SMSK564_RS06030 and SMSK564_RS06020 and SMSK564_RS06025
Subsystem: Butanoate metabolism

1. biotin-carboxyl-carrier-protein:carbon-dioxide ligase (ADP-forming)
   Holocarboxylase (biotin covalent bound to Lys residue of apoC) + ATP + Bicarbonate => ADP + Carboxybiotin-carboxyl-carrier protein + proton + hydrogenphosphate  (cytosol)
   Genes: (unknown gene and SMSK564_RS11855 and SMSK564_RS11865 and SMSK564_RS07910) or WP_000099004.1
Subsystem: Biotin metabolism

1. biuret amidohydrolase
   Biuret + Water <=> Allophanate + Ammonium  (cytosol)
   Genes: SMSK564_RS05595 or SMSK564_RS03345 or WP_001272954.1 or WP_000412225.1
2. Biuret amidohydrolase
   Biuret + Water + proton <=> Carbon dioxide + Ammonium + Urea  (cytosol)
   Genes: SMSK564_RS05595 or WP_001272954.1 or SMSK564_RS03345 or WP_000412225.1
Subsystem: Atrazine degradation

1. (3S)-citryl-CoA oxaloacetate-lyase (acetyl-CoA-forming)
   (3S)-Citryl-CoA <=> Acetyl-CoA + proton + Oxaloacetate  (cytosol)
   Genes: SMSK564_RS03620 or WP_001291634.1
2. methyloxaloacetate carboxy-lyase (2-oxobutanoate-forming)
   2-Oxobutanoate + Carbon dioxide <=> proton + Methyloxaloacetate  (cytosol)
   Genes: WP_000373469.1 or SMSK564_RS11710
Subsystem: C5-branched dibasic acid metabolism

1. 4-Carboxymethyl-4-methylbut-2-en-1,4-olide methylmutase
   4-Methylmuconolactone <=> 3-Methylmuconolactone  (cytosol)
   Genes: WP_000805612.1
Subsystem: Toluene degradation

1. Coproporphyrinogen Oxidase (O2 Required), EC 1.3.3.3
   Coproporphyrinogen III + 2 proton + O2 => 2 Carbon dioxide + 2 Water + Protoporphyrinogen IX  (cytosol)
   Genes: SMSK564_RS04695
2. Ferrochelatase, Cytosol
   Fe2+ + Protoporphyrin => 2 proton + Protoheme  (cytosol)
   Genes: SMSK564_RS06580
Subsystem: Heme synthesis

1. L-Glutamate 5-Semialdehyde Dehydratase (Spontaneous)
   L-Glutamate 5-semialdehyde => 1-Pyrroline-5-carboxylate + Water + proton  (cytosol)
2. Ornithine Decarboxylase, EC 4.1.1.17
   proton + Ornithine => Carbon dioxide + Putrescine  (cytosol)
   Genes: SMSK564_RS07965 or WP_000856496.1
Subsystem: Urea cycle

1. Glutamyl-tRNA synthetase, EC 6.1.1.17
   ATP + L-glutamate + tRNA (Glu) => AMP + L-Glutamyl-tRNA(Glu) + Diphosphate  (cytosol)
   Genes: SMSK564_RS10230
Subsystem: tRNA Charging

1. geranial:NAD+ oxidoreductase
   Water + Nicotinamide adenine dinucleotide + trans-Citral <=> Geranic acid + 2 proton + Nicotinamide adenine dinucleotide - reduced  (cytosol)
   Genes: SMSK564_RS06560 or WP_000542462.1
2. 3-hydroxy-3-(4-methylpent-3-en-1-yl)glutaryl-CoA acetate-lyase
   3-Hydroxy-3-(4-methylpent-3-en-1-yl)glutaryl-CoA <=> 7-Methyl-3-oxo-6-octenoyl-CoA + Acetate  (cytosol)
   Genes: WP_001281519.1 or SMSK564_RS07420
Subsystem: Geraniol degradation

1. Beta-Galactosidase, EC 3.2.1.23
   gibberellin A1(1-) + Water => GA2 + D-Galactose  (cytosol)
   Genes: WP_001250573.1 or WP_000196568.1 or SMSK564_RS09805 or SMSK564_RS10565
Subsystem: Glycosphingolipid metabolism

1. Glutathione Peroxidase, EC 1.11.1.9
   5(S)-HPETE(1-) + 2 Reduced glutathione => 5(S)-HETE + Oxidized glutathione + Water  (cytosol)
   Genes: WP_000203042.1
Subsystem: Arachidonic acid metabolism

1. isochorismatase, EC 3.3.2.1
   Water + Isochorismate => 2,3-Dihydro-2,3-dihydroxybenzoate + Pyruvate  (cytosol)
   Genes: WP_000844691.1 or SMSK564_RS12075 or SMSK564_RS10675 or WP_000233717.1 or WP_000158727.1
Subsystem: Biosynthesis of siderophore group nonribosomal peptides

1. 3-deoxy-manno-octulosonate cytidylyltransferase, EC 2.7.7.38
   CTP + 3-Deoxy-D-manno-2-octulosonate => CMP-3-deoxy-D-manno-octulosonate + Diphosphate  (cytosol)
   Genes: SMSK564_RS09080 or WP_000189854.1
2. dTDP-4-dehydrorhamnose reductase, reversible, EC 1.1.1.133
   dTDP-4-dehydro-6-deoxy-L-mannose(2-) + proton + Nicotinamide adenine dinucleotide phosphate - reduced <=> dTDP-L-rhamnose + Nicotinamide adenine dinucleotide phosphate  (cytosol)
   Genes: SMSK564_RS11635 or SMSK564_RS11635
Subsystem: Lipopolysaccharide biosynthesis

1. dimethylallyl-diphosphate:leachianone-G 2-dimethylallyltransferase
   Dimethylallyl diphosphate + Leachianone G <=> Diphosphate + Sophoraflavanone G  (cytosol)
   Genes: SMSK564_RS03645
2. 2-C-methyl-D-erythritol 4-phosphate cytidylyltransferase, EC 2.7.7.60
   2-C-methyl-D-erythritol 4-phosphate + CTP + proton => 4-(cytidine 5-diphospho)-2-C-methyl-D-erythritol + Diphosphate  (cytosol)
   Genes: WP_000638524.1 or SMSK564_RS04660
Subsystem: Terpenoid backbone biosynthesis

1. [Protein]-L-serine epimerase
   Protein serine <=> [Protein]-D-serine  (cytosol)
   Genes: SMSK564_RS08130 or WP_000370377.1
2. ATP:protein-L-histidine N(pi)-phosphotransferase
   ATP + Protein histidine => ADP + proton + Protein N-pros-phosphohistidine  (cytosol)
   Genes: SMSK564_RS08720 or WP_000167775.1
Subsystem: Histone phosphorylation

1. cis-2-Methyl-5-isopropylhexa-2,5-dienal dehydrogenase
   cis-2-Methyl-5-isopropylhexa-2,5-dienal + Water + Nicotinamide adenine dinucleotide <=> cis-2-Methyl-5-isopropylhexa-2,5-dienoic acid + 2 proton + Nicotinamide adenine dinucleotide - reduced  (cytosol)
   Genes: SMSK564_RS06560 or WP_000542462.1
2. trans-2-Methyl-5-isopropylhexa-2,5-dienal dehydrogenase
   Water + Nicotinamide adenine dinucleotide + trans-2-Methyl-5-isopropylhexa-2,5-dienal <=> 2 proton + Nicotinamide adenine dinucleotide - reduced + trans-2-Methyl-5-isopropylhexa-2,5-dienoic acid  (cytosol)
   Genes: SMSK564_RS06560 or WP_000542462.1
Subsystem: Limonene and pinene degradation

1. N-Methyl-2-oxoglutaramate methylamidohydrolase
   Water + N-Methyl-2-oxoglutaramate <=> 2-Oxoglutarate + methylammonium  (cytosol)
   Genes: WP_000727006.1
Subsystem: Primary amine metabolism

1. Oxaloacetate Decarboxylase, EC 1.1.1.38, 1.1.1.40, 4.1.1.-, 4.1.1.3
   proton + Oxaloacetate => Carbon dioxide + Pyruvate  (cytosol)
   Genes: WP_000373469.1 or SMSK564_RS11710
2. ATP:(R)-Glycerate 3-Phosphotransferase Ec:2.7.1.31
   ATP + D-glycerate => 3-Phospho-D-glycerate + ADP + proton  (cytosol)
   Genes: SMSK564_RS12020 or SMSK564_RS08370 or SMSK564_RS05685 or WP_000706445.1
Subsystem: Unassigned

1. (Z)-phenylacetaldehyde-oxime hydro-lyase
   (Z)-Phenylacetaldehyde oxime <=> Benzyl cyanide + Water  (cytosol)
   Genes: SMSK564_RS07505 or WP_000647927.1
Subsystem: Cyanoamino acid metabolism

1. Phosphoglycolate Phosphatase, EC 3.1.3.18
   2-phosphonatoglycolate(3-) + Water => glycolate + hydrogenphosphate  (cytosol)
   Genes: SMSK564_RS10450 or WP_000200885.1
Subsystem: Glyoxylate and dicarboxylate metabolism

1. Inorganic Diphosphatase, EC 3.6.1.1
   Water + Diphosphate => proton + 2 hydrogenphosphate  (cytosol)
   Genes: WP_000036054.1 or SMSK564_RS03440
Subsystem: Oxidative phosphorylation

1. RE1944, EC 2.3.1.65
   ATP + Lipoate <=> lipoyl-AMP(1-) + Diphosphate  (cytosol)
   Genes: SMSK564_RS06015
Subsystem: Lipoate metabolism

1. (R)-reticuline:NADP+ oxidoreductase
   1,2-Dehydroreticulinium + Nicotinamide adenine dinucleotide phosphate - reduced <=> Nicotinamide adenine dinucleotide phosphate + (R)-Reticuline  (cytosol)
   Genes: WP_000813806.1
Subsystem: Isoquinoline alkaloid biosynthesis

1. Se-Adenosylselenohomocysteine Hydrolase, EC 3.3.1.1
   Water + Se-Adenosylselenohomocysteine => Adenosine + Selenohomocysteine  (cytosol)
   Genes: WP_000844691.1 or SMSK564_RS12075 or SMSK564_RS10675 or WP_000233717.1 or WP_000158727.1
Subsystem: Selenoamino acid metabolism

1. Superoxide Dismutase, EC 1.15.1.1
   2 proton + 2 superoxide => Hydrogen peroxide + O2  (cytosol)
   Genes: SMSK564_RS04170 or WP_000974733.1
2. hydrogen peroxide reductase (thioredoxin), EC 1.11.1.7
   Hydrogen peroxide + Reduced thioredoxin => 2 Water + Oxidized thioredoxin  (cytosol)
   Genes: SMSK564_RS07615 or WP_000757382.1
Subsystem: ROS detoxification

1. triphosphoribosyl-dephospho-CoA synthase
   ATP + Dephospho-CoA + proton <=> Adenine + 2-(5-triphosphoribosyl)-3-dephospho-CoA  (cytosol)
   Genes: SMSK564_RS05505 or WP_001167206.1 or upp or SMSK564_RS03910
2. Peptide-methionine thioredoxin-disulfide S-oxidoreductase
   Water + Peptide-L-methionine + Oxidized thioredoxin <=> Peptide-L-methionine (R)-S-oxide + Reduced thioredoxin  (cytosol)
   Genes: SMSK564_RS03600 or SMSK564_RS04085
Subsystem: Others

1. Hypotaurine:NAD+ Oxidoreductase
   Water + Hypotaurine + Nicotinamide adenine dinucleotide <=> proton + Nicotinamide adenine dinucleotide - reduced + Taurine  (cytosol)
   Genes: WP_001209582.1
Subsystem: Taurine and hypotaurine metabolism

1. ATP:Pantothenate 4-Phosphotransferase, EC 2.7.1.33
   N-[(R)-pantothenoyl]-L-cysteinate + ATP <=> N-((R)-4-Phosphopantothenoyl)-L-cysteine + ADP + proton  (cytosol)
   Genes: SMSK564_RS04465
Subsystem: CoA catabolism

1. Alcohol Dehydrogenase Bile Acid Biosynthesis
   Nicotinamide adenine dinucleotide + 5beta-cholestane-3alpha,7alpha,26-triol <=> proton + Nicotinamide adenine dinucleotide - reduced + 3alpha,7alpha-dihydroxy-5beta-cholestan-26-al  (cytosol)
   Genes: WP_000649458.1 or SMSK564_RS08640 or SMSK564_RS08480
Subsystem: Bile acid synthesis